Glycerophospholipid metabolism in Acinetobacter calcoaceticus TG19593 (part 1 of 2)
Subsystem of AGORA2 Acinetobacter calcoaceticus TG19593, a genome-scale metabolic model of Acinetobacter calcoaceticus TG19593, version 2.01. It holds 193 reactions and 69 genes.

1. 2-Acyl-1-(1-alkenyl)-sn-glycero-3-phosphate hydrolase
   2-Acyl-1-(1-Alkenyl)-Sn-Glycero-3-Phosphate + H2O ⇌ 1-Alkenyl-2-acylglycerol + 2 H+ + phosphate  (cytosol)
   Genes: WP_017392290.1

2. CDPcholine:1-alkenyl-2-acylglycerol cholinephosphotransferase
   1-Alkenyl-2-acylglycerol + CDPcholine ⇌ Choline plasmalogen + CMP + H+  (cytosol)
   Genes: WP_017390605.1

3. Alkyl Acylglycerol Phosphoethanolamine Transferase
   1-alkyl 2-acylglycerol + CDP-ethanolamine(1-) + H+ → 1-alkyl 2-acylglycerol 3-phosphoethanolamine + CMP + H2O  (cytosol)
   Genes: mraY [WP_003653822.1] or B791_RS0105415

4. Acetyl-CoA:1-alkyl-sn-glycero-3-phosphate 2-O-acetyltransferase
   1-alkyl-sn-glycerol 3-phosphate(1-) + Acetyl-CoA + H+ ⇌ 2-Acetyl-1-alkyl-sn-glycero-3-phosphate + CoA  (cytosol)
   Genes: B791_RS0105750 or WP_017391629.1 or B791_RS0111190 or WP_005038390.1

5. 14-methyl-hexa-decanoyl-ACP[acyl-carrier-protein] transferase, EC 2.3.1.180
   14-methyl-hexa-decanoyl-ACP + CoA ⇌ acyl carrier protein + fa12coa,Anteiso-C17:0 CoA Anteisoheptadecanoyl-CoA  (cytosol)
   Genes: B791_RS0116395 or WP_005303062.1 or B791_RS0102180

6. 2-methylbutanoyl-CoA[acyl-carrier-protein] transferase, EC 2.3.1.180
   2-methylbutanoyl-CoA(4-) + acyl carrier protein ⇌ 2-methylbutanoyl-ACP,2-methylbutyryl-ACP + CoA  (cytosol)
   Genes: B791_RS0116395 or WP_005303062.1 or B791_RS0102180

7. 12-methyl-tetra-decanoyl-ACP[acyl-carrier-protein] transferase, EC 2.3.1.180
   12-methyl-tetra-decanoyl-ACP + CoA ⇌ acyl carrier protein + fa4coa,Anteiso-C15:0 CoA Anteisopentadecanoyl-CoA  (cytosol)
   Genes: B791_RS0116395 or B791_RS0102180 or WP_005303062.1

8. 2-methylpropionyl-CoA[acyl-carrier-protein] transferase, EC 2.3.1.180
   acyl carrier protein + isobutyryl-CoA(4-) ⇌ 2-methylpropionyl-ACP,isobutyryl-ACP + CoA  (cytosol)
   Genes: WP_005303062.1 or B791_RS0102180 or B791_RS0116395

9. 14-methyl-pentadecanoyl-ACP[acyl-carrier-protein] transferase, EC 2.3.1.180
   14-methyl-pentadecanoyl-ACP + CoA ⇌ acyl carrier protein + fa6coa,Iso-C16:0 CoA Isohexadecanoyl-CoA  (cytosol)
   Genes: WP_005303062.1 or B791_RS0102180 or B791_RS0116395

10. 15-methyl-hexa-decanoyl-ACP[acyl-carrier-protein] transferase, EC 2.3.1.180
   15-methyl-hexa-decanoyl-ACP + CoA ⇌ acyl carrier protein + fa11coa, Iso-C17:0 CoA Isoheptadecanoyl-CoA  (cytosol)
   Genes: WP_005303062.1 or B791_RS0102180 or B791_RS0116395

11. 13-methyl-tetra-decanoyl-ACP[acyl-carrier-protein] transferase, EC 2.3.1.180
   13-methyl-tetra-decanoyl-ACP + CoA ⇌ acyl carrier protein + fa3coa,Iso-C15:0 CoA Isopentadecanoyl-CoA  (cytosol)
   Genes: B791_RS0116395 or WP_005303062.1 or B791_RS0102180

12. 12-methyl-tridecanoyl-ACP[acyl-carrier-protein] transferase, EC 2.3.1.180
   12-methyl-tridecanoyl-ACP + CoA ⇌ acyl carrier protein + fa1coa,Iso-C14:0 CoA Isotetradecanoyl-CoA  (cytosol)
   Genes: B791_RS0116395 or B791_RS0102180 or WP_005303062.1

13. 3-methylbutanoyl-CoA[acyl-carrier-protein] transferase, EC 2.3.1.180
   acyl carrier protein + Isovaleryl-CoA ⇌ 3-methylbutanoyl-ACP,isovaleryl-ACP + CoA  (cytosol)
   Genes: B791_RS0116395 or B791_RS0102180 or WP_005303062.1

14. hexadecanoyl-ACP[acyl-carrier-protein] transferase, EC 2.3.1.180
   CoA + Palmitoyl-ACP (n-C16:0ACP) ⇌ acyl carrier protein + Palmitoyl-CoA (n-C16:0CoA)  (cytosol)
   Genes: WP_005303062.1 or B791_RS0102180 or B791_RS0116395

15. stearyl-ACP[acyl-carrier-protein] transferase, EC 2.3.1.180
   CoA + Octadecanoyl-ACP (n-C18:0ACP) ⇌ acyl carrier protein + Stearoyl-CoA (n-C18:0CoA)  (cytosol)
   Genes: B791_RS0116395 or B791_RS0102180 or WP_005303062.1

16. tetradecanoyl-ACP[acyl-carrier-protein] transferase, EC 2.3.1.180
   CoA + Myristoyl-ACP (n-C14:0ACP) ⇌ acyl carrier protein + Tetradecanoyl-CoA (n-C14:0CoA)  (cytosol)
   Genes: B791_RS0116395 or WP_005303062.1 or B791_RS0102180

17. myristoyl-1-acylglycerol-3-phosphate O-acyltransferase, EC 2.3.1.51
   1-tetradecanoyl-sn-glycerol 3-phosphate + Tetradecanoyl-CoA (n-C14:0CoA) → CoA + 1,2-ditetradecanoyl-sn-glycerol 3-phosphate  (cytosol)
   Genes: B791_RS0118280 or B791_RS0110290

18. CDP-diacylglycerol synthetase (n-C14:0), EC 2.7.7.41
   CTP + H+ + 1,2-ditetradecanoyl-sn-glycerol 3-phosphate → CDP-1,2-ditetradecanoylglycerol + Diphosphate  (cytosol)
   Genes: B791_RS0115730

19. Phosphatidylglycerol synthase (n-C14:0), EC 2.7.8.5
   CDP-1,2-ditetradecanoylglycerol + Glycerol 3-phosphate → CMP + H+ + Phosphatidylglycerophosphate (ditetradecanoyl, n-C14:0)  (cytosol)
   Genes: WP_005037212.1 or B791_RS0109335

20. phosphatidylglycerol phosphate phosphatase (n-C14:0), EC 3.1.3.27
   H2O + Phosphatidylglycerophosphate (ditetradecanoyl, n-C14:0) → Phosphatidylglycerol (ditetradecanoyl, n-C14:0) + phosphate  (cytosol)
   Genes: WP_004640104.1 or B791_RS0106610

21. myristoyl-cardiolipin synthase, EC 2.7.8.-
   2 Phosphatidylglycerol (ditetradecanoyl, n-C14:0) ⇌ cardiolipin (tetratetradecanoyl, n-C14:0) + Glycerol  (cytosol)
   Genes: B791_RS0110295 or B791_RS0103915

22. palmitoyl-cardiolipin synthase, EC 2.7.8.-
   2 Phosphatidylglycerol (dihexadecanoyl, n-C16:0) ⇌ cardiolipin (tetrahexadecanoyl, n-C16:0) + Glycerol  (cytosol)
   Genes: B791_RS0103915 or B791_RS0110295

23. stearoyl-cardiolipin synthase, EC 2.7.8.-
   2 Phosphatidylglycerol (dioctadecanoyl, n-C18:0) ⇌ cardiolipin (tetraoctadecanoyl, n-C18:0) + Glycerol  (cytosol)
   Genes: B791_RS0103915 or B791_RS0110295

24. anteisopentadecanoyl-cardiolipin synthase, EC 2.7.8.-
   2 Phosphatidylglycerol (12-methyl-tetradecanoyl, anteiso-C15) ⇌ cardiolipin (12-methyl-tetradecanoyl, anteiso-C15) + Glycerol  (cytosol)
   Genes: B791_RS0103915 or B791_RS0110295

25. anteisoheptadecanoyl-cardiolipin synthase, EC 2.7.8.-
   2 Phosphatidylglycerol (14-methyl-hexadecanoyl, anteiso-C17) ⇌ cardiolipin (14-methyl-hexadecanoyl, anteiso-C17) + Glycerol  (cytosol)
   Genes: B791_RS0110295 or B791_RS0103915

26. isotetradecanoyl-cardiolipin synthase, EC 2.7.8.-
   2 Phosphatidylglycerol (12-methyltridecanoyl, iso-C14) ⇌ cardiolipin (12-methyl-tridecanoyl, iso-C14) + Glycerol  (cytosol)
   Genes: B791_RS0103915 or B791_RS0110295

27. isopentadecanoyl-cardiolipin synthase, EC 2.7.8.-
   2 Phosphatidylglycerol (13-methyltetradecanoyl, iso-C15) ⇌ cardiolipin (13-methyl-tetradecanoyl, iso-C15) + Glycerol  (cytosol)
   Genes: B791_RS0110295 or B791_RS0103915

28. isohexadecanoyl-cardiolipin synthase, EC 2.7.8.-
   2 Phosphatidylglycerol (14-methylpentadecanoyl, iso-C16) ⇌ cardiolipin (14-methyl-pentadecanoyl, iso-C16) + Glycerol  (cytosol)
   Genes: B791_RS0103915 or B791_RS0110295

29. isoheptadecanoyl-cardiolipin synthase, EC 2.7.8.-
   2 Phosphatidylglycerol (15-methyl-hexadecanoyl, iso-C17) ⇌ cardiolipin (15-methyl-hexadecanoyl, iso-C17) + Glycerol  (cytosol)
   Genes: B791_RS0103915 or B791_RS0110295

30. Glycerol Kinase, EC 2.7.1.30
   ATP + Glycerol → ADP + Glycerol 3-phosphate + H+  (cytosol)
   Genes: B791_RS0107515 or WP_017391187.1

31. glycerol-3-phosphate acyltransferase (C12:0), EC 2.3.1.15
   Dodecanoyl-ACP (n-C12:0ACP) + Glycerol 3-phosphate → 1-acyl-sn-glycerol 3-phosphate(2-) + acyl carrier protein  (cytosol)
   Genes: B791_RS0100395

32. 1-tetradecanoyl-sn-glycerol 3-phosphate O-acyltransferase (n-C12:0), EC 2.3.1.51
   1-acyl-sn-glycerol 3-phosphate(2-) + Dodecanoyl-ACP (n-C12:0ACP) → acyl carrier protein + 1,2-didodecanoyl-sn-glycerol 3-phosphate  (cytosol)
   Genes: B791_RS0110290 or B791_RS0118280

33. CDP-diacylglycerol synthetase (n-C12:0), EC 2.7.7.41
   CTP + H+ + 1,2-didodecanoyl-sn-glycerol 3-phosphate → CDP-1,2-didodecanoylglycerol + Diphosphate  (cytosol)
   Genes: B791_RS0115730

34. Phosphatidylglycerol synthase (n-C12:0), EC 2.7.8.5
   CDP-1,2-didodecanoylglycerol + Glycerol 3-phosphate → CMP + H+ + Phosphatidylglycerophosphate (didodecanoyl, n-C12:0)  (cytosol)
   Genes: WP_005037212.1 or B791_RS0109335

35. phosphatidylglycerol phosphate phosphatase (n-C14:0), EC 3.1.3.27
   H2O + Phosphatidylglycerophosphate (didodecanoyl, n-C12:0) → Phosphatidylglycerol (didodecanoyl, n-C12:0) + phosphate  (cytosol)
   Genes: B791_RS0106610 or WP_004640104.1

36. Phosphatidylserine syntase (n-C12:0), EC 2.7.8.8
   CDP-1,2-didodecanoylglycerol + L-serine → CMP + H+ + phosphatidylserine (didodecanoyl, n-C12:0)  (cytosol)
   Genes: WP_003653582.1 or B791_RS0100010

37. Phosphatidylserine decarboxylase (n-C12:0), EC 4.1.1.65
   H+ + phosphatidylserine (didodecanoyl, n-C12:0) → CO2 + phosphatidylethanolamine (didodecanoyl, n-C12:0)  (cytosol)
   Genes: B791_RS0106545 or WP_017391080.1

38. Lysophospholipase L1 (2-acylglycerophosphotidate, n-C12:0), EC 3.1.1.5
   1-acyl-sn-glycerol 3-phosphate(2-) + H2O → laurate + Glycerol 3-phosphate + H+  (cytosol)
   Genes: B791_RS0113825 or B791_RS0115035 or WP_003655110.1 or B791_RS0113620 or B791_RS0115410

39. glycerol-3-phosphate acyltransferase (C14:0), EC 2.3.1.15
   Glycerol 3-phosphate + Myristoyl-ACP (n-C14:0ACP) → 1-tetradecanoyl-sn-glycerol 3-phosphate + acyl carrier protein  (cytosol)
   Genes: B791_RS0100395

40. 1-tetradecanoyl-sn-glycerol 3-phosphate O-acyltransferase (n-C14:0), EC 2.3.1.51
   1-tetradecanoyl-sn-glycerol 3-phosphate + Myristoyl-ACP (n-C14:0ACP) → acyl carrier protein + 1,2-ditetradecanoyl-sn-glycerol 3-phosphate  (cytosol)
   Genes: B791_RS0110290 or B791_RS0118280

41. Lysophospholipase L1 (2-acylglycerophosphotidate, n-C14:0), EC 3.1.1.5
   1-tetradecanoyl-sn-glycerol 3-phosphate + H2O → Glycerol 3-phosphate + H+ + tetradecanoate (n-C14:0)  (cytosol)
   Genes: B791_RS0113825 or B791_RS0115035 or WP_003655110.1 or B791_RS0113620 or B791_RS0115410

42. glycerol-3-phosphate acyltransferase (C14:1), EC 2.3.1.15
   Glycerol 3-phosphate + cis-tetradec-7-enoyl-[acyl-carrier protein] (n-C14:1) → 1-tetradec-7-enoyl-sn-glycerol 3-phosphate + acyl carrier protein  (cytosol)
   Genes: B791_RS0100395

43. 1-tetradec-7-enoyl-sn-glycerol 3-phosphate O-acyltransferase (n-C14:1), EC 2.3.1.51
   1-tetradec-7-enoyl-sn-glycerol 3-phosphate + cis-tetradec-7-enoyl-[acyl-carrier protein] (n-C14:1) → acyl carrier protein + 1,2-ditetradec-7-enoyl-sn-glycerol 3-phosphate  (cytosol)
   Genes: B791_RS0110290 or B791_RS0118280

44. CDP-diacylglycerol synthetase (n-C14:1), EC 2.7.7.41
   CTP + H+ + 1,2-ditetradec-7-enoyl-sn-glycerol 3-phosphate → CDP-1,2-ditetradec-7-enoylglycerol + Diphosphate  (cytosol)
   Genes: B791_RS0115730

45. Phosphatidylglycerol synthase (n-C14:1), EC 2.7.8.5
   CDP-1,2-ditetradec-7-enoylglycerol + Glycerol 3-phosphate → CMP + H+ + Phosphatidylglycerophosphate (ditetradec-7-enoyl, n-C14:1)  (cytosol)
   Genes: WP_005037212.1 or B791_RS0109335

46. phosphatidylglycerol phosphate phosphatase (n-C14:1), EC 3.1.3.27
   H2O + Phosphatidylglycerophosphate (ditetradec-7-enoyl, n-C14:1) → Phosphatidylglycerol (ditetradec-7-enoyl, n-C14:1) + phosphate  (cytosol)
   Genes: WP_004640104.1 or B791_RS0106610

47. Phosphatidylserine syntase (n-C14:1), EC 2.7.8.8
   CDP-1,2-ditetradec-7-enoylglycerol + L-serine → CMP + H+ + phosphatidylserine (ditetradec-7-enoyl, n-C14:1)  (cytosol)
   Genes: WP_003653582.1 or B791_RS0100010

48. Phosphatidylserine decarboxylase (n-C14:1), EC 4.1.1.65
   H+ + phosphatidylserine (ditetradec-7-enoyl, n-C14:1) → CO2 + phosphatidylethanolamine (ditetradec-7-enoyl, n-C14:1)  (cytosol)
   Genes: WP_017391080.1 or B791_RS0106545

49. Lysophospholipase L1 (2-acylglycerophosphotidate, n-C14:1), EC 3.1.1.5
   1-tetradec-7-enoyl-sn-glycerol 3-phosphate + H2O → Glycerol 3-phosphate + H+ + tetradecenoate (n-C14:1)  (cytosol)
   Genes: B791_RS0115035 or B791_RS0113825 or B791_RS0113620 or B791_RS0115410 or WP_003655110.1

50. glycerol-3-phosphate acyltransferase (C16:0), EC 2.3.1.15
   Glycerol 3-phosphate + Palmitoyl-ACP (n-C16:0ACP) → 1-hexadecanoyl-sn-glycerol 3-phosphate + acyl carrier protein  (cytosol)
   Genes: B791_RS0100395

51. palmitoyl-1-acylglycerol-3-phosphate O-acyltransferase, EC 2.3.1.51
   1-hexadecanoyl-sn-glycerol 3-phosphate + Palmitoyl-CoA (n-C16:0CoA) → CoA + 1,2-dihexadecanoyl-sn-glycerol 3-phosphate  (cytosol)
   Genes: B791_RS0118280 or B791_RS0110290

52. CDP-diacylglycerol synthetase (n-C16:0), EC 2.7.7.41
   CTP + H+ + 1,2-dihexadecanoyl-sn-glycerol 3-phosphate → CDP-1,2-dihexadecanoylglycerol + Diphosphate  (cytosol)
   Genes: B791_RS0115730

53. Phosphatidylglycerol synthase (n-C16:0), EC 2.7.8.5
   CDP-1,2-dihexadecanoylglycerol + Glycerol 3-phosphate → CMP + H+ + Phosphatidylglycerophosphate (dihexadecanoyl, n-C16:0)  (cytosol)
   Genes: B791_RS0109335 or WP_005037212.1

54. phosphatidylglycerol phosphate phosphatase (n-C16:0), EC 3.1.3.27
   H2O + Phosphatidylglycerophosphate (dihexadecanoyl, n-C16:0) → Phosphatidylglycerol (dihexadecanoyl, n-C16:0) + phosphate  (cytosol)
   Genes: B791_RS0106610 or WP_004640104.1

55. Phosphatidylserine syntase (n-C16:0), EC 2.7.8.8
   CDP-1,2-dihexadecanoylglycerol + L-serine → CMP + H+ + phosphatidylserine (dihexadecanoyl, n-C16:0)  (cytosol)
   Genes: B791_RS0100010 or WP_003653582.1

56. Phosphatidylserine decarboxylase (n-C16:0), EC 4.1.1.65
   H+ + phosphatidylserine (dihexadecanoyl, n-C16:0) → CO2 + phosphatidylethanolamine (dihexadecanoyl, n-C16:0)  (cytosol)
   Genes: WP_017391080.1 or B791_RS0106545

57. 1-hexadecanoyl-sn-glycerol 3-phosphate O-acyltransferase (n-C16:0), EC 2.3.1.51
   1-hexadecanoyl-sn-glycerol 3-phosphate + Palmitoyl-ACP (n-C16:0ACP) → acyl carrier protein + 1,2-dihexadecanoyl-sn-glycerol 3-phosphate  (cytosol)
   Genes: B791_RS0118280 or B791_RS0110290

58. Lysophospholipase L1 (2-acylglycerophosphotidate, n-C16:0), EC 3.1.1.5
   1-hexadecanoyl-sn-glycerol 3-phosphate + H2O → Glycerol 3-phosphate + H+ + Hexadecanoate (n-C16:0)  (cytosol)
   Genes: B791_RS0113825 or B791_RS0115035 or WP_003655110.1 or B791_RS0115410 or B791_RS0113620

59. glycerol-3-phosphate acyltransferase (C16:1), EC 2.3.1.15
   Glycerol 3-phosphate + cis-hexadec-9-enoyl-[acyl-carrier protein] (n-C16:1) → 1-hexadec-9-enoyl-sn-glycerol 3-phosphate + acyl carrier protein  (cytosol)
   Genes: B791_RS0100395

60. 1-hexadec-7-enoyl-sn-glycerol 3-phosphate O-acyltransferase (n-C16:1), EC 2.3.1.51
   1-hexadec-9-enoyl-sn-glycerol 3-phosphate + cis-hexadec-9-enoyl-[acyl-carrier protein] (n-C16:1) → acyl carrier protein + 1,2-dihexadec-9-enoyl-sn-glycerol 3-phosphate  (cytosol)
   Genes: B791_RS0110290 or B791_RS0118280

61. CDP-diacylglycerol synthetase (n-C16:1), EC 2.7.7.41
   CTP + H+ + 1,2-dihexadec-9-enoyl-sn-glycerol 3-phosphate → CDP-1,2-dihexadec-9-enoylglycerol + Diphosphate  (cytosol)
   Genes: B791_RS0115730

62. Phosphatidylglycerol synthase (n-C16:1), EC 2.7.8.5
   CDP-1,2-dihexadec-9-enoylglycerol + Glycerol 3-phosphate → CMP + H+ + Phosphatidylglycerophosphate (dihexadec-9-enoyl, n-C16:1)  (cytosol)
   Genes: B791_RS0109335 or WP_005037212.1

63. phosphatidylglycerol phosphate phosphatase (n-C16:1), EC 3.1.3.27
   H2O + Phosphatidylglycerophosphate (dihexadec-9-enoyl, n-C16:1) → Phosphatidylglycerol (dihexadec-9-enoyl, n-C16:1) + phosphate  (cytosol)
   Genes: WP_004640104.1 or B791_RS0106610

64. Phosphatidylserine syntase (n-C16:1), EC 2.7.8.8
   CDP-1,2-dihexadec-9-enoylglycerol + L-serine → CMP + H+ + phosphatidylserine (dihexadec-9-enoyl, n-C16:1)  (cytosol)
   Genes: B791_RS0100010 or WP_003653582.1

65. Phosphatidylserine decarboxylase (n-C16:1), EC 4.1.1.65
   H+ + phosphatidylserine (dihexadec-9-enoyl, n-C16:1) → CO2 + phosphatidylethanolamine (dihexadec-9enoyl, n-C16:1)  (cytosol)
   Genes: WP_017391080.1 or B791_RS0106545

66. Lysophospholipase L1 (2-acylglycerophosphotidate, n-C16:1), EC 3.1.1.5
   1-hexadec-9-enoyl-sn-glycerol 3-phosphate + H2O → Glycerol 3-phosphate + H+ + Hexadecenoate (n-C16:1)  (cytosol)
   Genes: B791_RS0113825 or B791_RS0115035 or WP_003655110.1 or B791_RS0113620 or B791_RS0115410

67. glycerol-3-phosphate acyltransferase (C18:0), EC 2.3.1.15
   Glycerol 3-phosphate + Octadecanoyl-ACP (n-C18:0ACP) → 1-octadecanoyl-sn-glycerol 3-phosphate + acyl carrier protein  (cytosol)
   Genes: B791_RS0100395

68. stearoyl-1-acylglycerol-3-phosphate O-acyltransferase, EC 2.3.1.51
   1-octadecanoyl-sn-glycerol 3-phosphate + Stearoyl-CoA (n-C18:0CoA) → CoA + 1,2-dioctadecanoyl-sn-glycerol 3-phosphate  (cytosol)
   Genes: B791_RS0118280 or B791_RS0110290

69. CDP-diacylglycerol synthetase (n-C18:0), EC 2.7.7.41
   CTP + H+ + 1,2-dioctadecanoyl-sn-glycerol 3-phosphate → CDP-1,2-dioctadecanoylglycerol + Diphosphate  (cytosol)
   Genes: B791_RS0115730

70. Phosphatidylglycerol synthase (n-C18:0), EC 2.7.8.5
   CDP-1,2-dioctadecanoylglycerol + Glycerol 3-phosphate → CMP + H+ + Phosphatidylglycerophosphate (dioctadecanoyl, n-C18:0)  (cytosol)
   Genes: B791_RS0109335 or WP_005037212.1

71. phosphatidylglycerol phosphate phosphatase (n-C18:0), EC 3.1.3.27
   H2O + Phosphatidylglycerophosphate (dioctadecanoyl, n-C18:0) → Phosphatidylglycerol (dioctadecanoyl, n-C18:0) + phosphate  (cytosol)
   Genes: WP_004640104.1 or B791_RS0106610

72. Phosphatidylserine syntase (n-C18:0), EC 2.7.8.8
   CDP-1,2-dioctadecanoylglycerol + L-serine → CMP + H+ + phosphatidylserine (dioctadecanoyl, n-C18:0)  (cytosol)
   Genes: WP_003653582.1 or B791_RS0100010

73. Phosphatidylserine decarboxylase (n-C18:0), EC 4.1.1.65
   H+ + phosphatidylserine (dioctadecanoyl, n-C18:0) → CO2 + phosphatidylethanolamine (dioctadecanoyl, n-C18:0)  (cytosol)
   Genes: B791_RS0106545 or WP_017391080.1

74. 1-octadecanoyl-sn-glycerol 3-phosphate O-acyltransferase (n-C18:0), EC 2.3.1.51
   1-octadecanoyl-sn-glycerol 3-phosphate + Octadecanoyl-ACP (n-C18:0ACP) → acyl carrier protein + 1,2-dioctadecanoyl-sn-glycerol 3-phosphate  (cytosol)
   Genes: B791_RS0110290 or B791_RS0118280

75. Lysophospholipase L1 (2-acylglycerophosphotidate, n-C18:0), EC 3.1.1.5
   1-octadecanoyl-sn-glycerol 3-phosphate + H2O → Glycerol 3-phosphate + H+ + octadecanoate (n-C18:0)  (cytosol)
   Genes: B791_RS0113825 or B791_RS0115035 or WP_003655110.1 or B791_RS0115410 or B791_RS0113620

76. glycerol-3-phosphate acyltransferase (C18:1), EC 2.3.1.15
   Glycerol 3-phosphate + cis-octadec-11-enoyl-[acyl-carrier protein] (n-C18:1) → 1-octadec-11-enoyl-sn-glycerol 3-phosphate + acyl carrier protein  (cytosol)
   Genes: B791_RS0100395

77. 1-octadec-7-enoyl-sn-glycerol 3-phosphate O-acyltransferase (n-C18:1), EC 2.3.1.51
   1-octadec-11-enoyl-sn-glycerol 3-phosphate + cis-octadec-11-enoyl-[acyl-carrier protein] (n-C18:1) → acyl carrier protein + 1,2-dioctadec-11-enoyl-sn-glycerol 3-phosphate  (cytosol)
   Genes: B791_RS0118280 or B791_RS0110290

78. CDP-diacylglycerol synthetase (n-C18:1), EC 2.7.7.41
   CTP + H+ + 1,2-dioctadec-11-enoyl-sn-glycerol 3-phosphate → CDP-1,2-dioctadec-11-enoylglycerol + Diphosphate  (cytosol)
   Genes: B791_RS0115730

79. Phosphatidylglycerol synthase (n-C18:1), EC 2.7.8.5
   CDP-1,2-dioctadec-11-enoylglycerol + Glycerol 3-phosphate → CMP + H+ + Phosphatidylglycerophosphate (dioctadec-11-enoyl, n-C18:1)  (cytosol)
   Genes: WP_005037212.1 or B791_RS0109335

80. phosphatidylglycerol phosphate phosphatase (n-C18:1), EC 3.1.3.27
   H2O + Phosphatidylglycerophosphate (dioctadec-11-enoyl, n-C18:1) → Phosphatidylglycerol (dioctadec-11-enoyl, n-C18:1) + phosphate  (cytosol)
   Genes: B791_RS0106610 or WP_004640104.1

81. Phosphatidylserine syntase (n-C18:1), EC 2.7.8.8
   CDP-1,2-dioctadec-11-enoylglycerol + L-serine → CMP + H+ + phosphatidylserine (dioctadec-11-enoyl, n-C18:1)  (cytosol)
   Genes: B791_RS0100010 or WP_003653582.1

82. Phosphatidylserine decarboxylase (n-C18:1), EC 4.1.1.65
   H+ + phosphatidylserine (dioctadec-11-enoyl, n-C18:1) → CO2 + phosphatidylethanolamine (dioctadec-11-enoyl, n-C18:1)  (cytosol)
   Genes: WP_017391080.1 or B791_RS0106545

83. Lysophospholipase L1 (2-acylglycerophosphotidate, n-C18:1), EC 3.1.1.5
   1-octadec-11-enoyl-sn-glycerol 3-phosphate + H2O → Glycerol 3-phosphate + H+ + octadecenoate (n-C18:1)  (cytosol)
   Genes: B791_RS0115035 or B791_RS0113825 or B791_RS0115410 or B791_RS0113620 or WP_003655110.1

84. anteisopentadecanoyl-glycerol-3-phosphate O-acyltransferase, EC 2.3.1.15
   fa4coa,Anteiso-C15:0 CoA Anteisopentadecanoyl-CoA + Glycerol 3-phosphate + H+ → 1-anteisopentadecanoyl-sn-glycerol 3-phosphate (12-methyl-tetradecanoyl, anteiso-C15) + CoA  (cytosol)
   Genes: B791_RS0100395

85. anteisopentadecanoyl-1-acylglycerol-3-phosphate O-acyltransferase, EC 2.3.1.51
   1-anteisopentadecanoyl-sn-glycerol 3-phosphate (12-methyl-tetradecanoyl, anteiso-C15) + fa4coa,Anteiso-C15:0 CoA Anteisopentadecanoyl-CoA → CoA + H+ + 1,2-dianteisopentadecanoyl-sn-glycerol 3-phosphate (12-methyl-tetradecanoyl, anteiso-C15)  (cytosol)
   Genes: B791_RS0118280 or B791_RS0110290

86. anteisopentadecanoyl-phosphatidate cytidylyltransferase, EC 2.7.7.41
   CTP + H+ + 1,2-dianteisopentadecanoyl-sn-glycerol 3-phosphate (12-methyl-tetradecanoyl, anteiso-C15) → CDP-1,2-dianteisopentadecanoylglycerol (12-methyl-tetradecanoyl, anteiso-C15) + Diphosphate  (cytosol)
   Genes: B791_RS0115730

87. anteisopentadecanoyl-CDPdiacylglycerolsn-glycerol-3-phosphate 3-phosphatidyltransferase, EC 2.7.8.5
   CDP-1,2-dianteisopentadecanoylglycerol (12-methyl-tetradecanoyl, anteiso-C15) + Glycerol 3-phosphate → CMP + H+ + Phosphatidylglycerophosphate (12-methyl-tetradecanoyl, anteiso-C15)  (cytosol)
   Genes: WP_005037212.1 or B791_RS0109335

88. anteisopentadecanoyl-Phosphatidylglycerophosphate phosphohydrolase, EC 3.1.3.27
   H2O + Phosphatidylglycerophosphate (12-methyl-tetradecanoyl, anteiso-C15) → Phosphatidylglycerol (12-methyl-tetradecanoyl, anteiso-C15) + phosphate  (cytosol)
   Genes: WP_004640104.1 or B791_RS0106610

89. anteisopentadecanoyl-CDPdiacylglycerol-serine O-phosphatidyltransferase, EC 2.7.8.8
   CDP-1,2-dianteisopentadecanoylglycerol (12-methyl-tetradecanoyl, anteiso-C15) + L-serine → CMP + H+ + Phosphatidylserine (12-methyl-tetradecanoyl, anteiso-C15)  (cytosol)
   Genes: B791_RS0100010 or WP_003653582.1

90. anteisopentadecanoyl-phosphatidylserine decarboxylase, EC 4.1.1.65
   H+ + Phosphatidylserine (12-methyl-tetradecanoyl, anteiso-C15) → CO2 + Phosphatidylethanolamine (12-methyl-tetradecanoyl, anteiso-C15)  (cytosol)
   Genes: WP_017391080.1 or B791_RS0106545

91. anteisoheptadecanoyl-glycerol-3-phosphate O-acyltransferase, EC 2.3.1.15
   fa12coa,Anteiso-C17:0 CoA Anteisoheptadecanoyl-CoA + Glycerol 3-phosphate → 1-anteisoheptadecanoyl-sn-glycerol 3-phosphate (14-methyl-hexadecanoyl, anteiso-C17) + CoA  (cytosol)
   Genes: B791_RS0100395

92. anteisoheptadecanoyl-1-acylglycerol-3-phosphate O-acyltransferase, EC 2.3.1.51
   1-anteisoheptadecanoyl-sn-glycerol 3-phosphate (14-methyl-hexadecanoyl, anteiso-C17) + fa12coa,Anteiso-C17:0 CoA Anteisoheptadecanoyl-CoA → CoA + 1,2-dianteisoheptadecanoyl-sn-glycerol 3-phosphate (14-methyl-hexadecanoyl, anteiso-C17)  (cytosol)
   Genes: B791_RS0118280 or B791_RS0110290

93. anteisoheptadecanoyl-phosphatidate cytidylyltransferase, EC 2.7.7.41
   CTP + H+ + 1,2-dianteisoheptadecanoyl-sn-glycerol 3-phosphate (14-methyl-hexadecanoyl, anteiso-C17) → CDP-1,2-dianteisoheptadecanoylglycerol (14-methyl-hexadecanoyl, anteiso-C17) + Diphosphate  (cytosol)
   Genes: B791_RS0115730

94. anteisoheptadecanoyl-CDPdiacylglycerolsn-glycerol-3-phosphate 3-phosphatidyltransferase, EC 2.7.8.5
   CDP-1,2-dianteisoheptadecanoylglycerol (14-methyl-hexadecanoyl, anteiso-C17) + Glycerol 3-phosphate → CMP + H+ + Phosphatidylglycerophosphate (14-methyl-hexadecanoyl, anteiso-C17)  (cytosol)
   Genes: B791_RS0109335 or WP_005037212.1

95. anteisoheptadecanoyl-Phosphatidylglycerophosphate phosphohydrolase, EC 3.1.3.27
   H2O + Phosphatidylglycerophosphate (14-methyl-hexadecanoyl, anteiso-C17) → Phosphatidylglycerol (14-methyl-hexadecanoyl, anteiso-C17) + phosphate  (cytosol)
   Genes: WP_004640104.1 or B791_RS0106610

96. anteisoheptadecanoyl-CDPdiacylglycerol-serine O-phosphatidyltransferase, EC 2.7.8.8
   CDP-1,2-dianteisoheptadecanoylglycerol (14-methyl-hexadecanoyl, anteiso-C17) + L-serine → CMP + H+ + Phosphatidylserine (14-methyl-hexadecanoyl, anteiso-C17)  (cytosol)
   Genes: B791_RS0100010 or WP_003653582.1

97. anteisoheptadecanoyl-phosphatidylserine decarboxylase, EC 4.1.1.65
   H+ + Phosphatidylserine (14-methyl-hexadecanoyl, anteiso-C17) → CO2 + Phosphatidylethanolamine (14-methyl-hexadecanoyl, anteiso-C17)  (cytosol)
   Genes: WP_017391080.1 or B791_RS0106545

98. isotetradecanoyl-glycerol-3-phosphate O-acyltransferase, EC 2.3.1.15
   Glycerol 3-phosphate + H+ + fa1coa,Iso-C14:0 CoA Isotetradecanoyl-CoA → 1-isotetradecanoyl-sn-glycerol 3-phosphate (12-methyl-tridecanoyl, iso-C14) + CoA  (cytosol)
   Genes: B791_RS0100395

99. isotetradecanoyl-1-acylglycerol-3-phosphate O-acyltransferase, EC 2.3.1.51
   1-isotetradecanoyl-sn-glycerol 3-phosphate (12-methyl-tridecanoyl, iso-C14) + fa1coa,Iso-C14:0 CoA Isotetradecanoyl-CoA → CoA + H+ + 1,2-diisotetradecanoyl-sn-glycerol 3-phosphate (12-methyl-tridecanoyl, iso-C14)  (cytosol)
   Genes: B791_RS0118280 or B791_RS0110290

100. isotetradecanoyl-phosphatidate cytidylyltransferase, EC 2.7.7.41
   CTP + H+ + 1,2-diisotetradecanoyl-sn-glycerol 3-phosphate (12-methyl-tridecanoyl, iso-C14) → CDP-1,2-diisotetradecanoylglycerol (12-methyl-tridecanoyl, iso-C14) + Diphosphate  (cytosol)
   Genes: B791_RS0115730

101. isotetradecanoyl-CDPdiacylglycerolsn-glycerol-3-phosphate 3-phosphatidyltransferase, EC 2.7.8.5
   CDP-1,2-diisotetradecanoylglycerol (12-methyl-tridecanoyl, iso-C14) + Glycerol 3-phosphate → CMP + H+ + Phosphatidylglycerophosphate (12-methyltridecanoyl, iso-C14)  (cytosol)
   Genes: B791_RS0109335 or WP_005037212.1